Galactose metabolism in Bifidobacterium bifidum (strain PRL2010)
Subsystem of Path2Models BMID000000141047, a genome-scale metabolic model of Bifidobacterium bifidum (strain PRL2010). It holds 22 reactions and 27 genes.
The model assigns no subsystems; reactions are grouped by the KEGG pathway of their KEGG reaction, so a group may be only a fragment of its pathway. Arrows are two-way because the pipeline did not curate directions.

1. alpha-D-Glucose 1-phosphate 1,6-phosphomutase (MNXR34277_i), EC 5.4.2.10, 5.4.2.2, 5.4.2.5, 5.4.2.6, 5.4.2.8
   alpha-D-glucose 6-phosphate(2-) <=> alpha-D-glucose 1-phosphate(2-)  (intracellular)
   Genes: BBPR_1512 or MetaCyc_GHBC_1459_MONOMER

2. UTP:alpha-D-glucose-1-phosphate uridylyltransferase (MNXR37123_i), EC 2.7.7.9
   H(+) + diphosphate(3-) + UDP-D-glucose(2-) <=> H(+) + UTP (3-) + alpha-D-glucose 1-phosphate(2-)  (intracellular)
   Genes: BBPR_0976 or MetaCyc_GHBC_939_MONOMER

3. UDP-glucose:alpha-D-galactose-1-phosphate uridylyltransferase (MNXR56013_i), EC 2.7.7.12
   alpha-D-galactose 1-phosphate(2-) + UDP-D-glucose(2-) <=> alpha-D-glucose 1-phosphate(2-) + UDP-alpha-D-galactose  (intracellular)
   Genes: BBPR_0406 or BBPR_1051 or MetaCyc_GHBC_392_MONOMER or MetaCyc_GHBC_1013_MONOMER

4. UDP-glucose 4-epimerase (MNXR55998_i), EC 5.1.3.2
   UDP-D-glucose(2-) <=> UDP-alpha-D-galactose  (intracellular)
   Genes: BBPR_1050 or BBPR_1456 or MetaCyc_GHBC_60_MONOMER or MetaCyc_GHBC_1012_MONOMER or MetaCyc_GHBC_1404_MONOMER

5. UTP:alpha-D-galactose-1-phosphate uridylyltransferase (MNXR55540_i), EC 2.7.7.10
   H(+) + diphosphate(3-) + UDP-alpha-D-galactose <=> H(+) + UTP (3-) + alpha-D-galactose 1-phosphate(2-)  (intracellular)
   Genes: BBPR_0406 or BBPR_1051

6. ATP:D-galactose 1-phosphotransferase (MNXR32659_i), EC 2.7.1.6
   H(+) + alpha-D-galactose 1-phosphate(2-) + ADP <=> ATP + D-galactopyranose  (intracellular)
   Genes: BBPR_0407

7. R03634 (MNXR35877_i), EC 3.2.1.22
   raffinose + D-galactopyranose <=> stachyose + H2O  (intracellular)
   Genes: BBPR_1815

8. R05549 (MNXR59878_i), EC 3.2.1.22
   melibiose + D-galactopyranose <=> manninotriose + H2O  (intracellular)
   Genes: BBPR_1815

9. Raffinose galactohydrolase (MNXR32322_i), EC 3.2.1.22
   H2O + raffinose <=> sucrose + D-galactopyranose  (intracellular)
   Genes: BBPR_1815

10. Galactosylglycerol galactohydrolase (MNXR31560_i), EC 3.2.1.22
   H2O + 3-beta-D-galactosyl-sn-glycerol <=> alditol + D-galactopyranose  (intracellular)
   Genes: BBPR_1815

11. Epimelibiose galactohydrolase (MNXR31168_i), EC 3.2.1.22
   H2O + Epimelibiose <=> D-mannopyranose + D-galactopyranose  (intracellular)
   Genes: BBPR_1815

12. Melibiitol galactohydrolase (MNXR55703_i), EC 3.2.1.22
   H2O + 1-O-β-D-glucopyranosyl-D-mannitol <=> D-glucitol + D-galactopyranose  (intracellular)
   Genes: BBPR_1815

13. 3-O-alpha-D-Galactosyl-1D-myo-inositol galactohydrolase (MNXR31508_i), EC 3.2.1.22
   H2O + alpha-D-galactosyl-(1->3)-1D-myo-inositol <=> myo-inositol + D-galactopyranose  (intracellular)
   Genes: BBPR_1815

14. Lactose galactohydrolase (MNXR35625_i), EC 3.2.1.108, 3.2.1.23
   H2O + lactose <=> D-galactopyranose + alpha-D-glucose  (intracellular)
   Genes: BBPR_0150 or BBPR_0482 or BBPR_1460

15. ATP:alpha-D-glucose 6-phosphotransferase (MNXR14890_i), EC 2.7.1.1, 2.7.1.2
   H(+) + alpha-D-glucose 6-phosphate(2-) + ADP <=> ATP + alpha-D-glucose  (intracellular)
   Genes: BBPR_1416 or BBPR_0679

16. alpha-D-Glucose 6-phosphate phosphohydrolase (MNXR14892_i), EC 3.1.3.9
   H2O + alpha-D-glucose 6-phosphate(2-) <=> phosphate + alpha-D-glucose  (intracellular)
   Genes: BBPR_0679 or BBPR_1416

17. Galactan galactohydrolase (MNXR59222_i), EC 3.2.1.23
   H2O + galactan <=> galactan + D-galactopyranose  (intracellular)
   Genes: BBPR_0150 or BBPR_0164 or BBPR_0482 or BBPR_1355 or BBPR_1460

18. melibiose galactohydrolase (MNXR31035_i), EC 3.2.1.20, 3.2.1.22
   melibiose + H2O <=> D-glucopyranose + D-galactopyranose  (intracellular)
   Genes: BBPR_1815

19. sucrose glucohydrolase (MNXR55928_i), EC 3.2.1.10, 3.2.1.20, 3.2.1.26, 3.2.1.48
   sucrose + H2O <=> beta-D-fructofuranose + D-glucopyranose  (intracellular)
   Genes: BBPR_1390

20. UDP-D-galactopyranose furanomutase (MNXR55999_i), EC 5.4.99.9
   UDP-alpha-D-galactose <=> UDP-alpha-D-galactofuranose  (intracellular)
   Genes: MetaCyc_GHBC_1690_MONOMER

21. Protein-N(pai)-phosphohistidine:sugar N(pai)-phosphotransferase (MNXR16200_i), EC 2.7.1.69
   2 H(+) + galactitol 1-phosphate + Protein histidine <=> galactitol + Protein N(pi)-phospho-L-histidine  (intracellular)
   Genes: BBPR_0366

22. N-acetyl-D-galactosamine 6-phosphate amidohydrolase (MNXR59797_i), EC 3.5.1.25
   H2O + N-acetyl-D-galactosamine 6-phosphate <=> acetate + D-galactosamine 6-phosphate  (intracellular)
   Genes: MetaCyc_GHBC_546_MONOMER or MetaCyc_GHBC_1409_MONOMER